# De Novo Triacylglycerol Biosynthesis TG(20:0/20:5(5Z,8Z,11Z,14Z,17Z)/20:3(5Z,8Z,11Z)) (PW135502)

Organism: Mus musculus
Category: Metabolic
Propagated by homology from PW020292

## Summary
A triglyceride (TG, triacylglycerol, TAG, or triacylglyceride) is an ester derived from glycerol and three fatty acids. Triglycerides are the main constituents of body fat in humans and other animals, as well as vegetable fat. They are also present in the blood to enable the bidirectional transference of adipose fat and blood glucose from the liver, and are a major component of human skin oils. (Wikipedia) De novo biosynthesis of triglycerides is also known as the phosphatidic acid pathway, and it is mainly associated with the liver and adipose tissue. All membrane-localized enzymes are coloured dark green in the image. First, dihydroxyacetone phosphate (or glycerone phosphate) from glycolysis is used by the cytosolic enzyme glycerol-3-phosphate dehydrogenase [NAD(+)] to synthesize sn-glycerol 3-phosphate. Second, the mitochondrial outer membrane enzyme glycerol-3-phosphate acyltransferase esterifies an acyl-group to the sn-1 position of sn-glycerol 3-phosphate to form 1-acyl-sn-glycerol 3-phosphate (lysophosphatidic acid or LPA). The next three steps are localized to the endoplasmic reticulum membrane. The enzyme 1-acyl-sn-glycerol-3-phosphate acyltransferase converts LPA into phosphatidic acid (1,2-diacyl-sn-glycerol 3-phosphate) by esterifying an acyl-group to the sn-2 position of the glycerol backbone. Next, magnesium-dependent phosphatidate phosphatase catalyzes the conversion of phosphatidic acid into diacylglycerol. Last, the enzyme diacylglycerol O-acyltransferase synthesizes triacylglycerol from diacylglycerol and a fatty acyl-CoA.

## Reactions among these elements
1. Dihydroxyacetone phosphate + NADH => Glycerol 3-phosphate + NAD; catalysed by Glycerol-3-phosphate dehydrogenase [NAD(+)], cytoplasmic (Gpd1)
2. Eicosanoyl-CoA + Glycerol 3-phosphate => Coenzyme A + LysoPA(20:0/0:0); catalysed by Glycerol-3-phosphate acyltransferase (Gpam)
3. LysoPA(20:0/0:0) + Eicosapentaenoyl-CoA => Coenzyme A + PA(20:0/20:5(5Z,8Z,11Z,14Z,17Z)); catalysed by 1-Acyl-sn-glycerol-3-phosphate acyltransferase (Agpat2)
4. PA(20:0/20:5(5Z,8Z,11Z,14Z,17Z)) + Water => DG(20:0/20:5(5Z,8Z,11Z,14Z,17Z)/0:0) + Phosphate; catalysed by Phosphatidate phosphatase (Lpin1)
5. DG(20:0/20:5(5Z,8Z,11Z,14Z,17Z)/0:0) + Meadoyl-CoA => TG(20:0/20:5(5Z,8Z,11Z,14Z,17Z)/20:3(5Z,8Z,11Z)) + Coenzyme A; catalysed by Diacylglycerol O-acyltransferase

## Proteins
Glycerol-3-phosphate dehydrogenase [NAD(+)], cytoplasmic (Gpd1, P13707)

## Metabolites
Coenzyme A; DG(20:0/20:5(5Z,8Z,11Z,14Z,17Z)/0:0); Dihydroxyacetone phosphate; Eicosanoyl-CoA; Eicosapentaenoyl-CoA; Glycerol 3-phosphate; Hydrogen Ion; LysoPA(20:0/0:0); Meadoyl-CoA; NAD; NADH; PA(20:0/20:5(5Z,8Z,11Z,14Z,17Z)); Phosphate; TG(20:0/20:5(5Z,8Z,11Z,14Z,17Z)/20:3(5Z,8Z,11Z)); Water